Cardiolipin Biosynthesis CL(16:0/14:0/16:1(9Z)/14:0) (SMP0205688)

Organism: Homo sapiens
Category: Metabolite Pathway / Metabolic

Summary:
Cardiolipin (CL) is an important component of the inner mitochondrial membrane where it constitutes about 20% of the total lipid composition. It is essential for the optimal function of numerous enzymes that are involved in mitochondrial energy metabolism (Wikipedia). Cardiolipin biosynthesis occurs mainly in the mitochondria, but there also exists an alternative synthesis route for CDP-diacylglycerol that takes place in the endoplasmic reticulum. This second route may supplement this pathway. All membrane-localized enzymes are coloured dark green in the image. First, dihydroxyacetone phosphate (or glycerone phosphate) from glycolysis is used by the cytosolic enzyme glycerol-3-phosphate dehydrogenase [NAD(+)] to synthesize sn-glycerol 3-phosphate. Second, the mitochondrial outer membrane enzyme glycerol-3-phosphate acyltransferase esterifies an acyl-group to the sn-1 position of sn-glycerol 3-phosphate to form 1-acyl-sn-glycerol 3-phosphate (lysophosphatidic acid or LPA). Third, the enzyme 1-acyl-sn-glycerol-3-phosphate acyltransferase converts LPA into phosphatidic acid (PA or 1,2-diacyl-sn-glycerol 3-phosphate) by esterifying an acyl-group to the sn-2 position of the glycerol backbone. PA is then transferred to the inner mitochondrial membrane to continue cardiolipin synthesis. Fourth, magnesium-dependent phosphatidate cytidylyltransferase catalyzes the conversion of PA into CDP-diacylglycerol. Fifth, CDP-diacylglycerol--glycerol-3-phosphate 3-phosphatidyltransferase synthesizes phosphatidylglycerophosphate (PGP). Sixth, phosphatidylglycerophosphatase and protein-tyrosine phosphatase dephosphorylates PGP to form phosphatidylglycerol (PG). Last, cardiolipin synthase catalyzes the synthesis of cardiolipin by transferring a phosphatidyl group from a second CDP-diacylglycerol to PG. It requires a divalent metal cation cofactor.

Reactions among these elements:
1. Dihydroxyacetone phosphate + NADH => Glycerol 3-phosphate + NAD; catalysed by Glycerol-3-phosphate dehydrogenase [NAD(+)], cytoplasmic (GPD1)

Proteins:
Glycerol-3-phosphate dehydrogenase [NAD(+)], cytoplasmic (GPD1, P21695); 1-Acyl-sn-glycerol-3-phosphate acyltransferase epsilon (AGPAT5, Q9NUQ2); Phosphatidate cytidylyltransferase 2 (CDS2, O95674); CDP-diacylglycerol--glycerol-3-phosphate 3-phosphatidyltransferase, mitochondrial (PGS1, Q32NB8); Phosphatidylglycerophosphatase and protein-tyrosine phosphatase 1 (PTPMT1, Q8WUK0); Cardiolipin synthase (CRLS1, Q9UJA2); Glycerol-3-phosphate acyltransferase

Genes in the diagram:
GPAM

Metabolites:
CDP-DG(16:0/14:0); CDP-DG(16:1(9Z)/14:0); CL(16:0/14:0/16:1(9Z)/14:0); Coenzyme A; Cytidine monophosphate; Cytidine triphosphate; Dihydroxyacetone phosphate; Glycerol 3-phosphate; Hydrogen Ion; LysoPA(16:0/0:0); NAD; NADH; PA(16:0/14:0); PG(16:0/16:0); PGP(16:0/14:0); Phosphate; Pyrophosphate; Tetradecanoyl-CoA ; Water

References:
PMID 16678169, PMID 21173190, PMID 22409430, PMID 18238778, PMID 24549054, PMID 7772607, PMID 14702039, PMID 17974005